One subsystem of Path2Models BMID000000141238, a genome-scale metabolic model of Bacillus cereus subsp. cytotoxis (strain NVH 391-98): 11 reactions and 12 genes.
The model assigns no subsystems; reactions are grouped by the KEGG pathway of their KEGG reaction, so a group may be only a fragment of its pathway. Arrows are two-way because the pipeline did not curate directions.

reaction | equation | compartment | EC | gene rule | PMID
ATP:FMN adenylyltransferase | H(+) + ATP + flavin mononucleotide <-> diphosphate(3-) + FAD | intracellular | 2.7.7.2 | ribF or MetaCyc_GH2A_2569_MONOMER or MetaCyc_GH2A_1079_MONOMER | -
GTP 7,8-8,9-dihydrolase (diphosphate-forming) | 3 H2O + GTP <-> 2 H(+) + diphosphate(3-) + formate + 2,5-diamino-4-hydroxy-6-(5-phosphonatoribosylamino)pyrimidine(3-) | intracellular | 3.5.4.25 | BCER98_RS14215 or MetaCyc_GH2A_2918_MONOMER | -
2,5-Diamino-6-hydroxy-4-(5-phosphoribosylamino)-pyrimidine 2-aminohydrolase | H(+) + H2O + 2,5-diamino-4-hydroxy-6-(5-phosphonatoribosylamino)pyrimidine(3-) <-> NH4(+) + 5-amino-6-(5-phospho-D-ribosylamino)uracil | intracellular | 3.5.4.26 | ribD or MetaCyc_GH2A_2916_MONOMER | -
5-amino-6-(5-phosphoribitylamino)uracil:NADP+ 1'-oxidoreductase | H(+) + 5-amino-6-(5-phospho-D-ribosylamino)uracil + NADPH <-> 5-amino-6-(5-phospho-D-ribitylamino)uracil + NADP(+) | intracellular | 1.1.1.193 | ribD or MetaCyc_GH2A_2916_MONOMER | -
R07280 | 5-amino-6-(D-ribitylamino)uracil + phosphate <-> 5-amino-6-(5-phospho-D-ribitylamino)uracil + H2O | intracellular | 3.1.3.- | - | -
FMNH2:NADP+ oxidoreductase | 2 H(+) + flavin mononucleotide + NADPH <-> FMNH2 + NADP(+) | intracellular | 1.5.1.-, 1.5.1.29, 1.5.1.38, 1.5.1.39 | MetaCyc_GH2A_1449_MONOMER | -
D-ribulose 5-phosphate formate-lyase (L-3,4-dihydroxybutan-2-one 4-phosphate-forming) | H(+) + 1-deoxy-L-glycero-tetrulose 4-phosphate + formate <-> D-ribulose 5-phosphate(2-) | intracellular | 4.1.99.12 | BCER98_RS14215 or MetaCyc_GH2A_2918_MONOMER | -
ATP:riboflavin 5'-phosphotransferase | H(+) + flavin mononucleotide + ADP <-> riboflavin + ATP | intracellular | 2.7.1.26 | ribF or MetaCyc_GH2A_2569_MONOMER | -
6,7-Dimethyl-8-(1-D-ribityl)lumazine:6,7-dimethyl-8-(1-D-ribityl)lumazine 2,3-butanediyltransferase | H(+) + riboflavin + 5-amino-6-(D-ribitylamino)uracil <-> H(+) + 2 6,7-dimethyl-8-(1-D-ribityl)lumazine | intracellular | 2.5.1.9 | ribE or MetaCyc_GH2A_2917_MONOMER or MetaCyc_GH2A_2919_MONOMER | -
5-amino-6-(D-ribitylamino)uracil butanedionetransferase | H(+) + 6,7-dimethyl-8-(1-D-ribityl)lumazine + 2 H2O + phosphate <-> H(+) + 1-deoxy-L-glycero-tetrulose 4-phosphate + 5-amino-6-(D-ribitylamino)uracil | intracellular | 2.5.1.78, 2.5.1.9 | ribH or MetaCyc_GH2A_2919_MONOMER | -
CTP:riboflavin 5'-phosphotransferase | H(+) + CDP + flavin mononucleotide <-> riboflavin + CTP(3-) | intracellular | 2.7.1.161 | ribF | -

Genes: BCER98_RS14215, MetaCyc_GH2A_2918_MONOMER, ribF, MetaCyc_GH2A_2569_MONOMER, MetaCyc_GH2A_1079_MONOMER, ribD, MetaCyc_GH2A_2916_MONOMER, ribH, MetaCyc_GH2A_2919_MONOMER, ribE, MetaCyc_GH2A_2917_MONOMER, MetaCyc_GH2A_1449_MONOMER

Subsystem: Riboflavin metabolism